Path2Models BMID000000142247: Retinol metabolism
Organism: Phaeobacter gallaeciensis (strain 2.10)
2 reactions and 1 gene.
The model assigns no subsystems; reactions are grouped by the KEGG pathway of their KEGG reaction, so a group may be only a fragment of its pathway. Arrows are two-way because the pipeline did not curate directions.

- H(+) + NADH(2-) + retinal ⇌ all-trans-retinol + NAD(+) in the intracellular. retinol:NAD+ oxidoreductase (EC 1.1.1.1, 1.1.1.105), encoded by PGA2_c02100.
- H(+) + retinal + NADPH ⇌ all-trans-retinol + NADP(+) in the intracellular. retinol: NADP+ oxidoreductase (EC 1.1.1.-, 1.1.1.105, 1.1.1.300), encoded by PGA2_c02100.